1196169.3 (emmamglass/PATHGENN): Streptomycin biosynthesis
Organism: Listeria monocytogenes serotype 1/2a str. 10-0933
7 reactions and 20 genes.
The model file names no subsystems; reactions are grouped by the subsystem or pathway that their identifiers have in BiGG, VMH, KEGG or MetaCyc, so a group may be only a fragment of its pathway.
Identifiers like lmo:lmo1081 are KEGG genes, often of other species, which seem to stand in for this genome's matching genes.

reaction | equation | compartment | EC | gene rule | PMID
Dttp:Alpha-D-Glucose-1-Phosphate Thymidylyltransferase | Glucose-1-phosphate + TTP <-> PPi + dTDPglucose | cytosol | 2.7.7.24 | lmo:lmo1081 | -
Dtdp-Glucose 4,6-Dehydratase | dTDPglucose -> H2O + dTDP-4-oxo-6-deoxy-D-glucose | cytosol | 4.2.1.46 | lmn:LM5578_1166 | -
dTDP-4-dehydro-6-deoxy-D-glucose 3,5-epimerase | dTDP-4-oxo-6-deoxy-D-glucose <-> dTDP-4-oxo-L-rhamnose | cytosol | 5.1.3.13 | lmo:lmo1082 | -
Dtdp-4-Dehydrorhamnose Reductase | dTDP-4-oxo-L-rhamnose + NADPH + H+ <-> dTDP-rhamnose + NADP | cytosol | 1.1.1.133 | lmo:lmo1084 | -
Hexokinase | ATP + D-Glucose <-> D-glucose-6-phosphate + ADP + H+ | cytosol | 2.7.1.1, 2.7.1.2 | gym:GYMC10_4090 or myl:C3E77_01360 or lmot:LMOSLCC2540_0038 or miu:ABE85_02535 or cbe:Cbei_4565 or lch:Lcho_3330 or bgl:bglu_1g08040 or rdp:RD2015_3675 or bce:BC0441 or fmo:C4N19_01680 or aqt:FN924_15425 or lmo:lmo1339 or masw:AM586_23275 | -
Myo-Inositol-1(Or 4)-Monophosphatase | Inositol 3-phosphate + H2O -> Phosphate + L-Inositol | cytosol | 3.1.3.25 | lmn:LM5578_1149 or eat:EAT1b_2794 | -
myo-Inositol:NAD+ 2-oxidoreductase | NAD + L-Inositol <-> 2-Inosose + NADH + H+ | cytosol | 1.1.1.18 | rbz:B9057_15570 | -